Nucleotide interconversion in Escherichia coli KTE236
Subsystem of AGORA2 Escherichia coli KTE236, a genome-scale metabolic model of Escherichia coli KTE236, version 2.01. It holds 86 reactions and 75 genes.

1. 2,3-Cyclic UMP 3-nucleotidohydrolase, EC 3.1.4.16
   2,3-cyclic UMP(1-) + H2O → 3-UMP(2-) + H+  (cytosol)
   Genes: A197_RS22150

2. 2,3-Cyclic CMP 3-nucleotidohydrolase, EC 3.1.4.16
   2,3-Cyclic CMP + H2O → 3-cmp + H+  (cytosol)
   Genes: A197_RS22150

3. 2,3-Cyclic AMP 3-nucleotidohydrolase, EC 3.1.4.16
   2,3-Cyclic AMP + H2O → 3-AMP(2-) + H+  (cytosol)
   Genes: A197_RS22150

4. 2,3-Cyclic GMP 3-nucleotidohydrolase, EC 3.1.4.16
   2,3-Cyclic GMP + H2O → 3-GMP + H+  (cytosol)
   Genes: A197_RS22150

5. Adenylate Kinase, EC 2.7.4.3
   AMP + ATP ⇌ 2 ADP  (cytosol)
   Genes: 1181780.3.450_17.peg

6. Adentylate Kinase (GTP), EC 2.7.4.10, 2.7.4.4
   AMP + GTP ⇌ ADP + GDP  (cytosol)
   Genes: 1181780.3.450_17.peg

7. Adenylate Cyclase, EC 4.6.1.1
   ATP → 3,5-cyclic AMP(1-) + Diphosphate  (cytosol)
   Genes: (A197_RS00240 or A197_RS04285 or WP_000281696.1) or (WP_000281696.1 or A197_RS04285 or A197_RS00240)

8. 3, 5-Cyclic-Nucleotide Phosphodiesterase, EC 3.1.4.17, 3.1.4.53
   3,5-cyclic AMP(1-) + H2O → AMP + H+  (cytosol)
   Genes: A197_RS04380

9. ADPribose Diphosphatase, EC 3.6.1.13
   ADPribose + H2O → AMP + 2 H+ + alpha-D-Ribose 5-phosphate  (cytosol)
   Genes: WP_000917117.1 or A197_RS04370

10. AMP nucleosidase, EC 3.2.2.4
   AMP + H2O → Adenine + alpha-D-Ribose 5-phosphate  (cytosol)
   Genes: WP_001060244.1 or A197_RS10335

11. adenine deaminase, EC 3.5.4.2
   Adenine + H2O + H+ → Hypoxanthine + Ammonium  (cytosol)
   Genes: A197_RS00895 or WP_001551897.1

12. hypoxanthine dehydrogenase, EC 1.17.1.4
   H2O + Hypoxanthine + NAD+ → H+ + NADH + Xanthine  (cytosol)
   Genes: A197_RS19595 or A197_RS05705 or A197_RS05700 or A197_RS05695

13. Purine-Nucleoside Phosphorylase (Xanthosine), EC 2.4.2.-, 2.4.2.1
   phosphate + xanthosine ⇌ alpha-D-Ribose 1-phosphate + Xanthine  (cytosol)
   Genes: A197_RS21130 or A197_RS08195 or (WP_000224877.1 or WP_001551432.1)

14. Purine-Nucleoside Phosphorylase (Adenosine), EC 2.4.2.1
   Adenosine + phosphate ⇌ Adenine + alpha-D-Ribose 1-phosphate  (cytosol)
   Genes: A197_RS21130 or A197_RS08195 or (WP_000224877.1 or WP_001551432.1)

15. Ap4A hydrolase, EC 3.6.1.41
   P(1),P(4)-bis(5-adenosyl) tetraphosphate(4-) + H2O → 2 ADP + 2 H+  (cytosol)
   Genes: A197_RS20775

16. 3, 5-Bisphosphate Nucleotidase, EC 3.1.3.7, 3.1.3.97
   H2O + adenosine 3,5-bismonophosphate(4-) → AMP + phosphate  (cytosol)
   Genes: A197_RS22145

17. 3,5-Cyclic-nucleotide 5-nucleotidohydrolase
   3,5-Cyclic nucleotide + H2O ⇌ Nucleoside 5-phosphate  (cytosol)
   Genes: A197_RS04380

18. ATPcytidine 5-Phosphotransferase, EC 2.7.1.213, 2.7.1.48
   ATP + Cytidine → ADP + CMP + H+  (cytosol)
   Genes: A197_RS09790 or WP_001295424.1 or (WP_001551571.1 or A197_RS06145)

19. cytidine kinase (GTP), EC 2.7.1.213, 2.7.1.48
   Cytidine + GTP → CMP + GDP + H+  (cytosol)
   Genes: A197_RS09790 or WP_001295424.1 or (A197_RS06145 or WP_001551571.1)

20. Cytidylate Kinase (CMP), EC 2.7.4.14, 2.7.4.25
   ATP + CMP ⇌ ADP + CDP  (cytosol)
   Genes: A197_RS16485 or WP_000125016.1

21. adenylate kinase (CTP)
   AMP + CTP ⇌ ADP + CDP  (cytosol)
   Genes: 1181780.3.450_17.peg

22. Nucleoside-Diphosphate Kinase (ATP:CDP), EC 2.7.4.6
   ATP + CDP ⇌ ADP + CTP  (cytosol)
   Genes: A197_RS07675 or WP_000963837.1

23. dCTP deaminase, EC 3.5.4.13
   CTP + H2O + H+ → Ammonium + UTP  (cytosol)
   Genes: A197_RS09795 or WP_001234777.1

24. CTP Synthase (NH3), EC 6.3.4.2
   ATP + Ammonium + UTP → ADP + CTP + 2 H+ + phosphate  (cytosol)
   Genes: A197_RS06265 or (A197_RS03735 or WP_000207680.1)

25. ribonucleoside-triphosphate reductase (CTP), EC 1.17.4.2
   CTP + Reduced thioredoxin → dCTP + H2O + Oxidized thioredoxin  (cytosol)
   Genes: A197_RS22025

26. adenylate kinase (dCTP)
   AMP + dCTP ⇌ ADP + dCDP  (cytosol)
   Genes: 1181780.3.450_17.peg

27. Cytidylate Kinase (dCMP), EC 2.7.4.13, 2.7.4.14, 2.7.4.25
   ATP + dCMP ⇌ ADP + dCDP  (cytosol)
   Genes: A197_RS16485 or WP_000125016.1

28. Nucleoside-Diphosphate Kinase (ATP:dCDP), EC 2.7.4.6
   ATP + dCDP ⇌ ADP + dCTP  (cytosol)
   Genes: A197_RS07675 or WP_000963837.1

29. dCTP deaminase, EC 3.5.4.13
   dCTP + H2O + H+ → dUTP + Ammonium  (cytosol)
   Genes: A197_RS09795 or WP_001234777.1

30. adenylate kinase (dUTP)
   AMP + dUTP ⇌ ADP + dUDP  (cytosol)
   Genes: 1181780.3.450_17.peg

31. Nucleoside-Diphosphate Kinase (ATP:dUDP), EC 2.7.4.6
   ATP + dUDP ⇌ ADP + dUTP  (cytosol)
   Genes: A197_RS07675 or WP_000963837.1

32. ATP:dUMP Phosphotransferase, EC 3.2.1.18
   ATP + dUMP ⇌ ADP + dUDP  (cytosol)
   Genes: A197_RS22755 or A197_RS01410 or WP_001295237.1

33. UTPcytidine 5-phosphotransferase, EC 2.7.1.48
   Cytidine + UTP → CMP + H+ + UDP  (cytosol)
   Genes: A197_RS09790 or WP_001295424.1 or (WP_001551571.1 or A197_RS06145)

34. Nucleoside-Diphosphate Kinase (ATP:UDP), EC 2.7.4.6
   ATP + UDP ⇌ ADP + UTP  (cytosol)
   Genes: 1181780.3.2766_16.peg

35. ribonucleoside-triphosphate reductase (UTP), EC 1.17.4.2
   Reduced thioredoxin + UTP → dUTP + H2O + Oxidized thioredoxin  (cytosol)
   Genes: A197_RS22025

36. Uridine triphosphate:AMP phosphotransferase, EC 2.7.4.10
   AMP + UTP ⇌ ADP + UDP  (cytosol)
   Genes: 1181780.3.450_17.peg

37. Ribonucleoside-Diphosphate Reductase (CDP), EC 1.17.4.1
   CDP + Reduced thioredoxin → dCDP + H2O + Oxidized thioredoxin  (cytosol)
   Genes: A197_RS08970 or (A197_RS06825 and A197_RS06830 and A197_RS06820) or A197_RS08975

38. Deoxyguanylate Kinase (dGMP:ATP), EC 2.7.4.12, 2.7.4.13, 2.7.4.8
   ATP + dGMP ⇌ ADP + dGDP  (cytosol)
   Genes: (A197_RS01410 or A197_RS22755 or WP_001295237.1) or WP_001550726.1 or (WP_001295237.1 or A197_RS01410 or A197_RS22755)

39. adenylate kinase (dGTP)
   AMP + dGTP ⇌ ADP + dGDP  (cytosol)
   Genes: 1181780.3.450_17.peg

40. Nucleoside-Diphosphate Kinase (ATP:dGDP), EC 2.7.4.6
   ATP + dGDP ⇌ ADP + dGTP  (cytosol)
   Genes: A197_RS07675 or WP_000963837.1

41. Nucleoside triphosphate tripolyhydrolase, EC 3.1.5.1
   dGTP + H2O → Deoxyguanosine + triphosphate(5-)  (cytosol)
   Genes: WP_000057068.1

42. adenylate kinase (Inorganic triphosphate), EC 2.7.4.3
   AMP + triphosphate(5-) ⇌ ADP + Diphosphate  (cytosol)
   Genes: WP_001220233.1 or A197_RS18660

43. Deoxyuridine Kinase (ATP:Deoxyuridine), EC 2.7.1.145, 2.7.1.21
   ATP + Deoxyuridine → ADP + dUMP + H+  (cytosol)
   Genes: (A197_RS14630 or WP_000068076.1) or WP_001173673.1

44. Thymidylate Synthase, EC 2.1.1.45
   dUMP + 5,10-Methylenetetrahydrofolate → 7,8-Dihydrofolate + dTMP  (cytosol)
   Genes: 1181780.3.3116_20.peg

45. DTMP Kinase, EC 2.7.4.12, 2.7.4.13, 2.7.4.9
   ATP + dTMP → ADP + dTDP  (cytosol)
   Genes: (A197_RS15610 or WP_001257002.1) or WP_001550726.1

46. adenylate kinase (dTTP)
   AMP + dTTP ⇌ ADP + dTDP  (cytosol)
   Genes: 1181780.3.450_17.peg

47. Nucleoside-Diphosphate Kinase (ATP:dTDP), EC 2.7.4.6
   ATP + dTDP ⇌ ADP + dTTP  (cytosol)
   Genes: A197_RS07675 or WP_000963837.1

48. Deoxyuridine Phosphorylase, EC 2.4.2.1, 2.4.2.2, 2.4.2.3, 2.4.2.4
   Deoxyuridine + phosphate ⇌ 2-Deoxy-D-ribose 1-phosphate + uracil  (cytosol)
   Genes: A197_RS21130 or (WP_000224877.1 or WP_001551432.1)

49. guanosine-5-triphosphate,3-diphosphate diphosphatase, EC 3.6.1.40
   Guanosine 3-diphosphate 5-triphosphate + H2O → H+ + phosphate + Guanosine 3,5-bis(diphosphate)  (cytosol)
   Genes: A197_RS00375 or WP_001366744.1

50. guanosine-3,5-bis(diphosphate) 3-diphosphatase, EC 3.1.7.2
   H2O + Guanosine 3,5-bis(diphosphate) → GDP + Diphosphate  (cytosol)
   Genes: A197_RS01400 or A197_RS06245

51. Inosine hydrolase, EC 3.2.2.8
   H2O + Inosine → Hypoxanthine + D-ribose  (cytosol)
   Genes: A197_RS09330 or A197_RS20880

52. Nucleoside-Diphosphate Kinase (ATP:GDP), EC 2.7.4.6
   ATP + GDP ⇌ ADP + GTP  (cytosol)
   Genes: A197_RS07675 or WP_000963837.1

53. Nucleoside-Diphosphate Kinase (ATP:DIDP), EC 2.7.4.6
   ATP + dIDP ⇌ ADP + dITP(4-)  (cytosol)
   Genes: WP_000963837.1

54. ATP:nucleoside-phosphate phosphotransferase
   ATP + Nucleoside phosphate ⇌ ADP + Nucleoside diphosphate  (cytosol)
   Genes: A197_RS22755 or A197_RS01410 or WP_001295237.1

55. 5-Nucleotidase (dAMP), EC 3.1.3.5, 3.1.3.89
   dAMP(2-) + H2O → 2-deoxyadenosine + phosphate  (cytosol)
   Genes: A197_RS18630

56. Deoxyadenosine Deaminase, EC 3.5.4.4
   2-deoxyadenosine + H2O + H+ → Deoxyinosine + Ammonium  (cytosol)
   Genes: A197_RS12690 or WP_001551156.1

57. 5-Nucleotidase (AMP), EC 3.1.3.5
   AMP + H2O → Adenosine + phosphate  (cytosol)
   Genes: A197_RS18630

58. Adenosine Kinase, EC 2.7.1.20, 2.7.1.74
   Adenosine + ATP → ADP + AMP + H+  (cytosol)
   Genes: WP_001269520.1 or A197_RS20520

59. 5-Nucleotidase (dGMP), EC 3.1.3.5, 3.1.3.89
   dGMP + H2O → Deoxyguanosine + phosphate  (cytosol)
   Genes: A197_RS18630

60. 3, 5-Cyclic-Nucleotide Phosphodiesterase, EC 3.1.4.17, 3.1.4.35
   3,5-cyclic GMP(1-) + H2O → GMP + H+  (cytosol)
   Genes: A197_RS04380

61. Guanylate Kinase (GMP:ATP), EC 2.7.4.8
   ATP + GMP ⇌ ADP + GDP  (cytosol)
   Genes: (A197_RS01410 or A197_RS22755 or WP_001295237.1) or (A197_RS22755 or A197_RS01410 or WP_001295237.1)

62. guanylate kinase (GMPdATP), EC 2.7.4.8
   dATP + GMP ⇌ dADP + GDP  (cytosol)
   Genes: WP_001295237.1 or A197_RS22755 or A197_RS01410

63. adenylate kinase (dATP)
   AMP + dATP ⇌ ADP + dADP  (cytosol)
   Genes: 1181780.3.450_17.peg

64. Nucleoside-Diphosphate Kinase (ATP:dADP), EC 2.7.4.6
   ATP + dADP ⇌ ADP + dATP  (cytosol)
   Genes: A197_RS07675 or WP_000963837.1

65. ATP:AMP Phosphotransferase Ec:2.7.4.11
   ATP + dAMP(2-) ⇌ ADP + dADP  (cytosol)
   Genes: A197_RS18660 or WP_001220233.1

66. GMP Reductase, EC 1.7.1.7
   GMP + 2 H+ + NADPH → IMP + NADP+ + Ammonium  (cytosol)
   Genes: 1181780.3.5188.peg

67. Adenylosuccinate Synthase, EC 6.3.4.4
   L-aspartate + GTP + IMP → N6-(1,2-Dicarboxyethyl)-AMP + GDP + 2 H+ + phosphate  (cytosol)
   Genes: 1181780.3.4775.peg

68. IMP Dehydrogenase, EC 1.1.1.205
   H2O + IMP + NAD+ → H+ + NADH + Xanthosine 5-phosphate  (cytosol)
   Genes: 1181780.3.2755_19.peg

69. GMP Synthase, EC 6.3.5.2
   ATP + L-glutamine + H2O + Xanthosine 5-phosphate → AMP + L-glutamate + GMP + 2 H+ + Diphosphate  (cytosol)
   Genes: 1181780.3.2756_17.peg

70. 5-Nucleotidase (GMP), EC 3.1.3.5
   GMP + H2O → Guanosine + phosphate  (cytosol)
   Genes: A197_RS18630

71. Guanosine ribohydrolase, EC 3.2.2.1
   Guanosine + H2O → Guanine + D-ribose  (cytosol)
   Genes: A197_RS20880 or A197_RS09330

72. guanosine kinase, EC 2.7.1.73
   ATP + Guanosine → ADP + GMP + H+  (cytosol)
   Genes: A197_RS18645

73. Guanosine Aminohydrolase, EC 3.5.4.15
   Guanosine + H2O + H+ ⇌ Ammonium + xanthosine  (cytosol)
   Genes: A197_RS09990

74. Xanthosine hydrolase, EC 3.2.2.8
   H2O + xanthosine → D-ribose + Xanthine  (cytosol)
   Genes: A197_RS20880 or A197_RS09330

75. 5-Nucleotidase (XMP), EC 3.1.3.5
   H2O + Xanthosine 5-phosphate → phosphate + xanthosine  (cytosol)
   Genes: A197_RS18630

76. Ribonucleoside-Diphosphate Reductase (ADP), EC 1.17.4.1
   ADP + Reduced thioredoxin → dADP + H2O + Oxidized thioredoxin  (cytosol)
   Genes: A197_RS08970 or (A197_RS06830 and A197_RS06820 and A197_RS06825) or A197_RS08975

77. Ribonucleoside-Diphosphate Reductase (GDP), EC 1.17.4.1
   GDP + Reduced thioredoxin → dGDP + H2O + Oxidized thioredoxin  (cytosol)
   Genes: A197_RS08970 or (A197_RS06820 and A197_RS06830 and A197_RS06825) or A197_RS08975

78. Ribonucleoside-Diphosphate Reductase (UDP), EC 1.17.4.1
   Reduced thioredoxin + UDP → dUDP + H2O + Oxidized thioredoxin  (cytosol)
   Genes: A197_RS08970 or (A197_RS06825 and A197_RS06820 and A197_RS06830) or A197_RS08975

79. ribonucleoside-triphosphate reductase (ATP), EC 1.17.4.2
   ATP + Reduced thioredoxin → dATP + H2O + Oxidized thioredoxin  (cytosol)
   Genes: A197_RS22025

80. ribonucleoside-triphosphate reductase (GTP), EC 1.17.4.2
   GTP + Reduced thioredoxin → dGTP + H2O + Oxidized thioredoxin  (cytosol)
   Genes: A197_RS22025

81. Sulfate Adenylyltransferase, EC 2.7.7.4
   ATP + H+ + sulfate → 5-adenylyl sulfate(2-) + Diphosphate  (cytosol)
   Genes: 1181780.3.3030_9.peg or 1181780.3.3031_10.peg

82. Adenylyl-Sulfate Kinase, EC 2.7.1.25
   5-adenylyl sulfate(2-) + ATP → ADP + H+ + Phosphoadenosine phosphosulfate  (cytosol)
   Genes: 1181780.3.3029.peg

83. Thymidine Kinase (ATP:Thymidine), EC 2.7.1.145, 2.7.1.21
   ATP + Thymidine → ADP + dTMP + H+  (cytosol)
   Genes: (A197_RS14630 or WP_000068076.1) or WP_001173673.1

84. UMP Kinase, EC 2.7.4.14, 2.7.4.22, 2.7.4.4
   ATP + UMP ⇌ ADP + UDP  (cytosol)
   Genes: (WP_001220233.1 or A197_RS18660) or (WP_001295237.1 or A197_RS22755 or A197_RS01410)

85. ITPcytidine 5-phosphotransferase, EC 2.7.4.14
   Cytidine + ITP(3-) → CMP + H+ + IDP(3-)  (cytosol)
   Genes: (WP_000125016.1 or A197_RS16485) or (A197_RS06145 or WP_001551571.1)

86. Nucleoside-Diphosphate Kinase (ATP:IDP), EC 2.7.4.6
   ATP + IDP(3-) ⇌ ADP + ITP(3-)  (cytosol)
   Genes: A197_RS07675 or WP_000963837.1